Methane metabolism in Sphingobacterium thalpophilum
Subsystem of 259.5 (emmamglass/ProbioticsAndWomensHealth), a genome-scale metabolic model of Sphingobacterium thalpophilum. It holds 10 reactions and 14 genes.
The model file names no subsystems; reactions are grouped by the subsystem or pathway that their identifiers have in BiGG, VMH, KEGG or MetaCyc, so a group may be only a fragment of its pathway.
Identifiers like stha:NCTC11429_02721 are KEGG genes, often of other species, which seem to stand in for this genome's matching genes.

reaction | equation | compartment | EC | gene rule | PMID
rxn31335_c: Fructose-Bisphosphate Aldolase, Putative | Glycerone-phosphate + Glyceraldehyde3-phosphate <=> D-fructose-1,6-bisphosphate | cytosol | 4.1.2.13 | stha:NCTC11429_02721 or stha:NCTC11429_02601 | -
rxn34257_c: Phosphofructokinase | ATP + D-fructose-6-phosphate <=> ADP + H+ + D-fructose-1,6-bisphosphate | cytosol | 2.7.1.11 | stha:NCTC11429_01789 or stha:NCTC11429_04797 | -
rxn31218_c: Fructose-1,6-Bisphosphatase, Putative / D-Fructose-1,6-Bisphosphate 1-Phosphohydrolase, Putative / Fbpase, Putative | H2O + D-fructose-1,6-bisphosphate <=> Phosphate + D-fructose-6-phosphate | cytosol | 3.1.3.11 | stha:NCTC11429_03563 | -
rxn03126_c: Coenzyme B:coenzyme M:methanophenazine oxidoreductase | CoM-S-S-CoB + Dihydromethanophenazine <=> HTP + Methanophenazine + CoM | cytosol | 1.8.98.1 | mhz:Metho_1043 or stha:NCTC11429_03180 | -
rxn16238_c: L-glutamate:coenzyme gamma-F420-2 (ADP-forming) | Coenzyme F420 + ATP + L-Glutamate => 5-O-({[(2S)-1-{[(1S)-1-carboxylato-4-{[(1S)-1-carboxylato-4-{[(1S)-1,3-dicarboxylatopropyl]amino}-4-oxobutyl]amino}-4-oxobutyl]amino}-1-oxopropan-2-yl]oxy}phosphinato)-1-deoxy-1-(8-hydroxy-2,4-dioxo-2H-pyrimido[4,5-b]quinolin-3-id-10(4H)-yl)-D-ribitol + ADP + Phosphate + H+ | cytosol | 6.3.2.32 | fpl:Ferp_2172 | -
rxn15964_c: 5,10-methylenetetrahydromethanopterin:glycine hydroxymethyltransferase | H4MPT + L-Serine <=> 5,10-Methylenetetrahydromethanopterin + H2O + Glycine | cytosol | 2.1.2.-, 2.1.2.1 | aji:C0Z10_10315 or stha:NCTC11429_00727 | -
rxn38970_c: RXN-2962 | S-(Hydroxymethyl)glutathione + NAD <=> NADH + H+ + S-Formylglutathione | cytosol | 1.-.-.-, 1.1.1.284 | mch:Mchl_3368 | -
rxn38706_c: S-FORMYLGLUTATHIONE-HYDROLASE-RXN | S-Formylglutathione + H2O <=> GSH + Formate + H+ | cytosol | 3.1.2.12 | pgi:PG_0425 | -
rxn33750_c: Formate dehydrogenase (NADP+) | NADP + Formate => NADPH + CO2 | cytosol | 1.17.1.10, 1.2.1.43 | glo:Glov_0661 | -
rxn01160_c: Methylamine:L-glutamate N-methyltransferase | L-Glutamate + Methanamine <=> N-Methyl-L-glutamate + NH3 | cytosol | 2.1.1.21 | meth:MBMB1_0636 | -